One subsystem of KBase model GCF_001042675.1, a genome-scale metabolic model of Parascardovia denticolens DSM 10105 = JCM 12538: 4 reactions and 4 genes.
The model file names no subsystems; reactions are grouped by the subsystem or pathway that their identifiers have in BiGG, VMH, KEGG or MetaCyc, so a group may be only a fragment of its pathway.

1. propanoyl-CoA:formate C-propanoyltransferase, EC 2.3.1.-, 2.3.1.54
   CoA + 2-Oxobutyrate <-> Formate + Propionyl-CoA  (cytosol)
   Genes: PSDT_RS03870

2. propanoyl-CoA:phosphate propanoyltransferase, EC 2.3.1.-, 2.3.1.222, 2.3.1.8
   Phosphate + Propionyl-CoA <-> CoA + Propionyl phosphate  (cytosol)
   Genes: PSDT_RS04685

3. ATP:propanoate phosphotransferase, EC 2.7.2.1, 2.7.2.15
   ATP + Propionate <-> ADP + Propionyl phosphate  (cytosol)
   Genes: PSDT_RS04690

4. Propane-1,2-diol:NAD+ oxidoreductase, EC 1.1.1.77
   NAD + 1,2-Propanediol <-> NADH + H+ + L-Lactaldehyde  (cytosol)
   Genes: PSDT_RS02345

Subsystem: Propanoate metabolism